618.3 (emmamglass/ProbioticsAndWomensHealth): Nitrogen metabolism
Organism: Serratia odorifera
7 reactions and 19 genes.
The model file names no subsystems; reactions are grouped by the subsystem or pathway that their identifiers have in BiGG, VMH, KEGG or MetaCyc, so a group may be only a fragment of its pathway.
The model names genes by KEGG entries, such as dpg:DESPIGER_1876. These are probably homologs, not this organism's own genes.

- 6 Cytochrome c3+ + 2 H2O + NH3 <=> 6 Cytochrome c2+ + 7 H+ + Nitrite in the cytosol. ammonia:ferricytochrome-c oxidoreductase (EC 1.7.2.2), encoded by dpg:DESPIGER_1876 or prag:EKN56_20175 or cyo:CD187_22175 or cvo:CVOL_0997.
- Nitrite + 3 NADH + 4 H+ => NH4OH + H2O + 3 NAD in the cytosol. ammonium-hydroxide:NADP+ oxidoreductase (EC 1.7.1.4), encoded by serm:CLM71_13905 or sof:NCTC11214_03894 or sfw:WN53_06135 or ksk:KSE_25220 or slq:M495_23165.
- 7 H+ + Nitrite + 6 Reducedferredoxin <=> 2 H2O + NH3 + 6 Oxidizedferredoxin in the cytosol. Ferredoxin--Nitrite Reductase (EC 1.7.7.1), encoded by oac:Oscil6304_5991.
- Ethylnitronate + O2 + H+ + FMNH2 <=> H2O + FMN + Acetaldehyde + Nitrite in the cytosol. ethylnitronate:oxygen 2-oxidoreductase (nitrite-forming) (EC 1.13.12.16), encoded by bao:BAMF_2926 or sof:NCTC11214_03656 or llg:44548918_01433.
- Carbamate + ATP <=> ADP + Carbamoylphosphate in the cytosol. ATP:carbamate phosphotransferase (EC 2.7.2.2), encoded by sfj:SAMEA4384070_0736 or sof:NCTC11214_00824 or haxi:HAALTHF_04080n.
- R-CN + 2 H2O <=> NH3 + Carboxylic acid in the cytosol. Nitrile aminohydrolase (EC 3.5.5.1, 3.5.5.2, 3.5.5.5), encoded by pat:Patl_0189.
- Hydroxylamine + NADH + 2 H+ => H2O + NAD + NH3 in the cytosol. Hydroxylamine Reductase (Nadh) (EC 1.7.1.10, 1.7.99.1), encoded by smac:SMDB11_0960 or sof:NCTC11214_05219.

Genes: serm:CLM71_13905, sof:NCTC11214_03894, sfw:WN53_06135, ksk:KSE_25220, slq:M495_23165, oac:Oscil6304_5991, dpg:DESPIGER_1876, prag:EKN56_20175, cyo:CD187_22175, cvo:CVOL_0997, bao:BAMF_2926, sof:NCTC11214_03656, llg:44548918_01433, sfj:SAMEA4384070_0736, sof:NCTC11214_00824, haxi:HAALTHF_04080n, pat:Patl_0189, smac:SMDB11_0960, sof:NCTC11214_05219